ecYeastGEM_Osm (SysBioChalmers/workshops): Reactions with no subsystem (part 7 of 20)
Organism: Saccharomyces cerevisiae S288C
4272 reactions and 1137 genes.

- -> prot_Q03835 in the cytoplasm. prot_Q03835_exchange, encoded by GRX3.
- -> prot_Q04178 in the cytoplasm. prot_Q04178_exchange, encoded by HPT1.
- -> prot_Q04409 in the cytoplasm. prot_Q04409_exchange, encoded by EMI2.
- ATP + D-glucose + 1.8618e-07 prot_Q04409 -> ADP + D-glucose 6-phosphate in the cytoplasm. ATP:D-glucose 6-phosphotransferase (No1), encoded by EMI2.
- D-glucose 6-phosphate [cytoplasm] -> D-glucose 6-phosphate [extracellular]. D-glucose 6-phosphate transport (reversible), no gene assigned.
- D-glucose 6-phosphate [extracellular] -> D-glucose 6-phosphate [cytoplasm]. D-glucose 6-phosphate transport, no gene assigned.
- -> prot_Q04430 in the cytoplasm. prot_Q04430_exchange, encoded by CAB1.
- -> prot_Q04432 in the cytoplasm. prot_Q04432_exchange, encoded by HSP31.
- -> prot_Q04458 in the cytoplasm. prot_Q04458_exchange, encoded by HFD1.
- D-glyceraldehyde + H2O + NAD + 4.1152e-06 prot_Q04458 -> 2 H+ + NADH + D-Glycerate in the cytoplasm. D-Glyceraldehyde:NAD+ oxidoreductase (No1), encoded by HFD1.
- 2 H+ + NADH + D-Glycerate + 1.1574e-06 prot_Q04458 -> D-glyceraldehyde + H2O + NAD in the cytoplasm. D-Glyceraldehyde:NAD+ oxidoreductase (reversible) (No1), encoded by HFD1.
- H2O + indol-3-ylacetaldehyde + NAD + 4.1152e-06 prot_Q04458 -> 2 H+ + indole-3-acetate + NADH in the cytoplasm. Indole-3-acetaldehyde:NAD+ oxidoreductase (No1), encoded by HFD1.
- indole-3-acetate [cytoplasm] -> indole-3-acetate [mitochondrion]. indole-3-acetate transport, no gene assigned.
- indole-3-acetate [mitochondrion] -> indole-3-acetate [cytoplasm]. indole-3-acetate transport (reversible), no gene assigned.
- ammonium + indole-3-acetate + 3.8495e-08 prot_P22580 -> H2O + (Indol-3-yl)acetamide in the cytoplasm. Indole-3-acetamide amidohydrolase (reversible) (No1), encoded by AMD2.
- H2O + (Indol-3-yl)acetamide + 3.8495e-08 prot_P22580 -> ammonium + indole-3-acetate in the cytoplasm. Indole-3-acetamide amidohydrolase (No1), encoded by AMD2.
- H2O + NAD + 2-Propynal + 4.1152e-06 prot_Q04458 -> 2 H+ + NADH + Propynoate in the cytoplasm. 2-Propyn-1-al:NAD+ oxidoreductase (No1), encoded by HFD1.
- 2 H+ + NADH + Propynoate + 1.1574e-06 prot_Q04458 -> H2O + NAD + 2-Propynal in the cytoplasm. 2-Propyn-1-al:NAD+ oxidoreductase (reversible) (No1), encoded by HFD1.
- 2 H2O + NAD + D-Glucuronolactone + 4.1152e-06 prot_Q04458 -> 3 H+ + NADH + D-Glucarate in the cytoplasm. D-Glucuronolactone:NAD+ oxidoreductase (No1), encoded by HFD1.
- 3 H+ + NADH + D-Glucarate + 1.1574e-06 prot_Q04458 -> 2 H2O + NAD + D-Glucuronolactone in the cytoplasm. D-Glucuronolactone:NAD+ oxidoreductase (reversible) (No1), encoded by HFD1.
- H2O + NAD + 4-Trimethylammoniobutanal + 4.1152e-06 prot_Q04458 -> H+ + NADH + 4-Trimethylammoniobutanoate in the cytoplasm. 4-Trimethylammoniobutanal:NAD+ 1-oxidoreductase; 4-Trimethylammoniobutanal:NAD+ oxidoreductase (No1), encoded by HFD1.
- H+ + NADH + 4-Trimethylammoniobutanoate + 1.1574e-06 prot_Q04458 -> H2O + NAD + 4-Trimethylammoniobutanal in the cytoplasm. 4-Trimethylammoniobutanal:NAD+ 1-oxidoreductase; 4-Trimethylammoniobutanal:NAD+ oxidoreductase (reversible) (No1), encoded by HFD1.
- H2O + NAD + (S)-Methylmalonate semialdehyde + 4.1152e-06 prot_Q04458 -> 2 H+ + NADH + Methylmalonate in the cytoplasm. (S)-Methylmalonate semialdehyde:NAD+ oxidoreductase (No1), encoded by HFD1.
- 2 H+ + NADH + Methylmalonate + 1.1574e-06 prot_Q04458 -> H2O + NAD + (S)-Methylmalonate semialdehyde in the cytoplasm. (S)-Methylmalonate semialdehyde:NAD+ oxidoreductase (reversible) (No1), encoded by HFD1.
- H2O + NAD + Imidazole-4-acetaldehyde + 4.1152e-06 prot_Q04458 -> H+ + NADH + Imidazole-4-acetate in the cytoplasm. Imidazole acetaldehyde:NAD+ oxidoreductase (No1), encoded by HFD1.
- H+ + NADH + Imidazole-4-acetate + 1.1574e-06 prot_Q04458 -> H2O + NAD + Imidazole-4-acetaldehyde in the cytoplasm. Imidazole acetaldehyde:NAD+ oxidoreductase (reversible) (No1), encoded by HFD1.
- H2O + NAD + 3alpha,7alpha-Dihydroxy-5beta-cholestan-26-al + 4.1152e-06 prot_Q04458 -> 2 H+ + NADH + 3alpha,7alpha-Dihydroxy-5beta-cholestanate in the cytoplasm. 3alpha,7alpha-Dihydroxy-5beta-cholestan-26-al:NAD+ oxidoreductase (No1), encoded by HFD1.
- 2 H+ + NADH + 3alpha,7alpha-Dihydroxy-5beta-cholestanate + 1.1574e-06 prot_Q04458 -> H2O + NAD + 3alpha,7alpha-Dihydroxy-5beta-cholestan-26-al in the cytoplasm. 3alpha,7alpha-Dihydroxy-5beta-cholestan-26-al:NAD+ oxidoreductase (reversible) (No1), encoded by HFD1.
- H2O + NAD + 5-Hydroxyindoleacetaldehyde + 4.1152e-06 prot_Q04458 -> H+ + NADH + 5-Hydroxyindoleacetate in the cytoplasm. 5-Hydroxyindoleacetaldehyde:NAD+ oxidoreductase (No1), encoded by HFD1.
- H+ + NADH + 5-Hydroxyindoleacetate + 1.1574e-06 prot_Q04458 -> H2O + NAD + 5-Hydroxyindoleacetaldehyde in the cytoplasm. 5-Hydroxyindoleacetaldehyde:NAD+ oxidoreductase (reversible) (No1), encoded by HFD1.
- H2O + NAD + N4-Acetylaminobutanal + 4.1152e-06 prot_Q04458 -> 2 H+ + NADH + 4-Acetamidobutanoate in the cytoplasm. N4-Acetylaminobutanal:NAD+ oxidoreductase (No1), encoded by HFD1.
- 2 H+ + NADH + 4-Acetamidobutanoate + 1.1574e-06 prot_Q04458 -> H2O + NAD + N4-Acetylaminobutanal in the cytoplasm. N4-Acetylaminobutanal:NAD+ oxidoreductase (reversible) (No1), encoded by HFD1.
- H2O + trans-3-Chloroallyl aldehyde + 4.1152e-06 prot_Q04458 -> 2 H+ + trans-3-Chloroacrylic acid in the cytoplasm. Fatty aldehyde dehydrogenase HFD1 (EC 1.2.1.3) (No1), encoded by HFD1.
- 2 H+ + trans-3-Chloroacrylic acid + 4.1152e-06 prot_Q04458 -> H2O + trans-3-Chloroallyl aldehyde in the cytoplasm. Fatty aldehyde dehydrogenase HFD1 (EC 1.2.1.3) (reversible) (No1), encoded by HFD1.
- H2O + cis-3-Chloroallyl aldehyde + 4.1152e-06 prot_Q04458 -> 2 H+ + cis-3-Chloroacrylic acid in the cytoplasm. Fatty aldehyde dehydrogenase HFD1 (EC 1.2.1.3) (No1), encoded by HFD1.
- 2 H+ + cis-3-Chloroacrylic acid + 4.1152e-06 prot_Q04458 -> H2O + cis-3-Chloroallyl aldehyde in the cytoplasm. Fatty aldehyde dehydrogenase HFD1 (EC 1.2.1.3) (reversible) (No1), encoded by HFD1.
- H2O + NAD + Chloroacetaldehyde + 4.1152e-06 prot_Q04458 -> H+ + NADH + Chloroacetic acid in the cytoplasm. Chloroacetaldehyde:NAD+ oxidoreductase (No1), encoded by HFD1.
- H+ + NADH + Chloroacetic acid + 1.1574e-06 prot_Q04458 -> H2O + NAD + Chloroacetaldehyde in the cytoplasm. Chloroacetaldehyde:NAD+ oxidoreductase (reversible) (No1), encoded by HFD1.
- H2O + NAD + Perillyl aldehyde + 4.1152e-06 prot_Q04458 -> H+ + NADH + Perillic acid in the cytoplasm. Aldehyde:NAD+ oxidoreductase (No1), encoded by HFD1.
- H+ + NADH + Perillic acid + 1.1574e-06 prot_Q04458 -> H2O + NAD + Perillyl aldehyde in the cytoplasm. Aldehyde:NAD+ oxidoreductase (reversible) (No1), encoded by HFD1.
- H2O + NAD + 2-trans,6-trans-Farnesal + 4.1152e-06 prot_Q04458 -> H+ + NADH + Farnesoic acid in the cytoplasm. farnesal:NAD+ oxidoreductase (No1), encoded by HFD1.
- H+ + NADH + Farnesoic acid + 1.1574e-06 prot_Q04458 -> H2O + NAD + 2-trans,6-trans-Farnesal in the cytoplasm. farnesal:NAD+ oxidoreductase (reversible) (No1), encoded by HFD1.
- -> prot_Q04728 in the cytoplasm. prot_Q04728_exchange, encoded by ARG7.
- -> prot_Q04894 in the cytoplasm. prot_Q04894_exchange, encoded by ADH6.
- -> prot_Q04935 in the cytoplasm. prot_Q04935_exchange, encoded by COX20.
- -> prot_Q05016 in the cytoplasm. prot_Q05016_exchange, encoded by ORA1.
- -> prot_Q05506 in the cytoplasm. prot_Q05506_exchange, encoded by YDR341C.
- -> prot_Q05567 in the cytoplasm. prot_Q05567_exchange, encoded by DPL1.
- -> prot_Q05584 in the cytoplasm. prot_Q05584_exchange, encoded by GLO2.
- -> prot_Q05788 in the cytoplasm. prot_Q05788_exchange, encoded by PNP1.
- -> prot_Q05911 in the cytoplasm. prot_Q05911_exchange, encoded by ADE13.
- -> prot_Q05979 in the cytoplasm. prot_Q05979_exchange, encoded by BNA5.
- -> prot_Q06178 in the cytoplasm. prot_Q06178_exchange, encoded by NMA1.
- -> prot_Q06236 in the cytoplasm. prot_Q06236_exchange, encoded by SHH4.
- -> prot_Q06389 in the cytoplasm. prot_Q06389_exchange, encoded by FRQ1.
- -> prot_Q06405 in the cytoplasm. prot_Q06405_exchange, encoded by ATP17.
- -> prot_Q06489 in the cytoplasm. prot_Q06489_exchange, encoded by MRI1.
- S-methyl-5-thio-alpha-D-ribose 1-phosphate + 1.6633e-08 prot_Q06489 -> S-methyl-5-thio-D-ribulose 1-phosphate in the cytoplasm. 5-methylthioribose-1-phosphate isomerase (No1), encoded by MRI1.
- S-methyl-5-thio-D-ribulose 1-phosphate + 1.6835e-05 prot_P47095 -> 5-(methylsulfanyl)-2,3-dioxopentyl phosphate + H2O in the cytoplasm. 5-methylthio-5-deoxy-D-ribulose 1-phosphate dehydratase (No1), encoded by MDE1.
- S-methyl-5-thio-D-ribulose 1-phosphate + 1.6633e-08 prot_Q06489 -> S-methyl-5-thio-alpha-D-ribose 1-phosphate in the cytoplasm. 5-methylthioribose-1-phosphate isomerase (reversible) (No1), encoded by MRI1.
- -> prot_Q06494 in the cytoplasm. prot_Q06494_exchange, encoded by YPR127W.
- -> prot_Q06625 in the cytoplasm. prot_Q06625_exchange, encoded by GDB1.
- -> prot_Q06685 in the cytoplasm. prot_Q06685_exchange, encoded by VIP1.
- pmet_r_0073 + 7.3099e-06 prot_Q06685 -> 2 H+ + myo-inositol hexakisphosphate + phosphate in the cytoplasm. 4PP-IP5 depyrophosphorylation to IP6 (No1), encoded by VIP1.
- myo-inositol hexakisphosphate [cytoplasm] -> myo-inositol hexakisphosphate [nucleus]. inositol hexakisphosphate transport, no gene assigned.
- myo-inositol hexakisphosphate [nucleus] -> myo-inositol hexakisphosphate [cytoplasm]. inositol hexakisphosphate transport (reversible), no gene assigned.
- myo-inositol hexakisphosphate [cytoplasm] -> myo-inositol hexakisphosphate [extracellular]. myo-inositol phosphate transport via diffusion (extracellular to periplasm) (reversible), no gene assigned.
- myo-inositol hexakisphosphate [extracellular] -> myo-inositol hexakisphosphate [cytoplasm]. myo-inositol phosphate transport via diffusion (extracellular to periplasm), no gene assigned.
- 2 H+ + myo-inositol hexakisphosphate + phosphate -> pmet_r_0073_REV in the cytoplasm. 4PP-IP5 depyrophosphorylation to IP6 (reversible) (arm), encoded by VIP1 or DDP1.
- 7.3099e-06 prot_Q06685 + pmet_r_0073_REV -> 4-diphospho-1D-myo-inositol pentakisphosphate + H2O in the cytoplasm. 4PP-IP5 depyrophosphorylation to IP6 (reversible) (No1), encoded by VIP1.
- 4-diphospho-1D-myo-inositol pentakisphosphate + H2O -> pmet_r_0073 in the cytoplasm. 4PP-IP5 depyrophosphorylation to IP6 (arm), encoded by VIP1 or DDP1.
- pmet_r_0073 + 0.00034722 prot_Q99321 -> 2 H+ + myo-inositol hexakisphosphate + phosphate in the cytoplasm. 4PP-IP5 depyrophosphorylation to IP6 (No2), encoded by DDP1.
- 2 H+ + myo-inositol hexakisphosphate + phosphate -> pmet_r_0092_REV in the cytoplasm. 6PP-IP5 depyrophosphorylation to IP6 (reversible) (arm), encoded by VIP1 or DDP1.
- 7.3099e-06 prot_Q06685 + pmet_r_0092_REV -> 6-diphospho-1D-myo-inositol pentakisphosphate + H2O in the cytoplasm. 6PP-IP5 depyrophosphorylation to IP6 (reversible) (No1), encoded by VIP1.
- 6-diphospho-1D-myo-inositol pentakisphosphate + H2O -> pmet_r_0092 in the cytoplasm. 6PP-IP5 depyrophosphorylation to IP6 (arm), encoded by VIP1 or DDP1.
- 7.3099e-06 prot_Q06685 + pmet_r_0092 -> 2 H+ + myo-inositol hexakisphosphate + phosphate in the cytoplasm. 6PP-IP5 depyrophosphorylation to IP6 (No1), encoded by VIP1.
- 0.00034722 prot_Q99321 + pmet_r_0092 -> 2 H+ + myo-inositol hexakisphosphate + phosphate in the cytoplasm. 6PP-IP5 depyrophosphorylation to IP6 (No2), encoded by DDP1.
- 0.00034722 prot_Q99321 + pmet_r_0092_REV -> 6-diphospho-1D-myo-inositol pentakisphosphate + H2O in the cytoplasm. 6PP-IP5 depyrophosphorylation to IP6 (reversible) (No2), encoded by DDP1.
- 0.00034722 prot_Q99321 + pmet_r_0073_REV -> 4-diphospho-1D-myo-inositol pentakisphosphate + H2O in the cytoplasm. 4PP-IP5 depyrophosphorylation to IP6 (reversible) (No2), encoded by DDP1.
- 5-diphospho-1D-myo-inositol pentakisphosphate + 2 H+ + phosphate + 7.3099e-06 prot_Q06685 -> 4,5-bis(diphospho)-1D-myo-inositol tetrakisphosphate + H2O in the cytoplasm. 5PP-IP5 pyrophosphorylation to 4,5-PP2-IP4 (No1), encoded by VIP1.
- 4,5-bis(diphospho)-1D-myo-inositol tetrakisphosphate + H2O + 7.3099e-06 prot_Q06685 -> 5-diphospho-1D-myo-inositol pentakisphosphate + 2 H+ + phosphate in the cytoplasm. 5PP-IP5 pyrophosphorylation to 4,5-PP2-IP4 (reversible) (No1), encoded by VIP1.
- 5-diphospho-1D-myo-inositol pentakisphosphate + H2O + 0.00034722 prot_Q99321 -> 2 H+ + myo-inositol hexakisphosphate + phosphate in the cytoplasm. 5-diphosphoinositol-1,2,3,4,6-pentakisphosphate diphosphohydrolase (No1), encoded by DDP1.
- 5-diphospho-1D-myo-inositol pentakisphosphate + 2 H+ + phosphate + 7.3099e-06 prot_Q06685 -> 5,6-bis(diphospho)-1D-myo-inositol tetrakisphosphate + H2O in the cytoplasm. 5PP-IP5 pyrophosphorylation to 5,6-PP2-IP4 (No1), encoded by VIP1.
- 5,6-bis(diphospho)-1D-myo-inositol tetrakisphosphate + 3 H2O + 0.00034722 prot_Q99321 -> 6 H+ + myo-inositol 1,3,4,5,6-pentakisphosphate + 3 phosphate in the cytoplasm. diphosphoinositol-1,3,4,6-tetrakisphosphate diphosphohydrolase (No1), encoded by DDP1.
- myo-inositol 1,3,4,5,6-pentakisphosphate [cytoplasm] -> myo-inositol 1,3,4,5,6-pentakisphosphate [nucleus]. 1D-myo-inositol 1,3,4,5,6-pentakisphosphate diffusion, no gene assigned.
- myo-inositol 1,3,4,5,6-pentakisphosphate [nucleus] -> myo-inositol 1,3,4,5,6-pentakisphosphate [cytoplasm]. 1D-myo-inositol 1,3,4,5,6-pentakisphosphate diffusion (reversible), no gene assigned.
- 5,6-bis(diphospho)-1D-myo-inositol tetrakisphosphate + H2O + 7.3099e-06 prot_Q06685 -> 5-diphospho-1D-myo-inositol pentakisphosphate + 2 H+ + phosphate in the cytoplasm. 5PP-IP5 pyrophosphorylation to 5,6-PP2-IP4 (reversible) (No1), encoded by VIP1.
- -> prot_Q06892 in the cytoplasm. prot_Q06892_exchange, encoded by POS5.
- -> prot_Q07648 in the cytoplasm. prot_Q07648_exchange, encoded by DTD1.
- H2O + D-tyrosyl-tRNA(Tyr) + 9.2593e-07 prot_Q07648 -> H+ + tRNA(Tyr) + D-tyrosine in the cytoplasm. D-aminoacyl-tRNA deacylase (DTD) (EC 3.1.1.96) (D-tyrosyl-tRNA(Tyr) deacylase) (Gly-tRNA(Ala) deacylase) (EC 3.1.1.-) (No1), encoded by DTD1.
- H+ + tRNA(Tyr) + D-tyrosine + 9.2593e-07 prot_Q07648 -> H2O + D-tyrosyl-tRNA(Tyr) in the cytoplasm. D-aminoacyl-tRNA deacylase (DTD) (EC 3.1.1.96) (D-tyrosyl-tRNA(Tyr) deacylase) (Gly-tRNA(Ala) deacylase) (EC 3.1.1.-) (reversible) (No1), encoded by DTD1.
- -> prot_Q07938 in the cytoplasm. prot_Q07938_exchange, encoded by MEU1.
- -> prot_Q08220 in the cytoplasm. prot_Q08220_exchange, encoded by GSH2.
- -> prot_Q08438 in the cytoplasm. prot_Q08438_exchange, encoded by VHS3.
- -> prot_Q08558 in the cytoplasm. prot_Q08558_exchange, encoded by DCI1.
- trans-3,cis-5-dodecadienoyl-CoA [peroxisome] + 4.2735e-05 prot_Q08558 [cytoplasm] -> trans-2,trans-4-dodecadienoyl-CoA [peroxisome]. delta(3,5)-delta(2,4)-dienoyl-CoA isomerase (trans-3,cis-5-dodecadienoyl-CoA) (No1), encoded by DCI1.
- trans-3,cis-5-tetradecadienoyl-CoA [peroxisome] + 4.2735e-05 prot_Q08558 [cytoplasm] -> trans-2,trans-4-tetradecadienoyl-CoA [peroxisome]. delta(3,5)-delta(2,4)-dienoyl-CoA isomerase (trans-3,cis-5-tetradecadienoyl-CoA) (No1), encoded by DCI1.
- -> prot_Q08645 in the cytoplasm. prot_Q08645_exchange, encoded by MET7.
- -> prot_Q08686 in the cytoplasm. prot_Q08686_exchange, encoded by TUM1.
- -> prot_Q08911 in the cytoplasm. prot_Q08911_exchange, encoded by FDH1.
- -> prot_Q08959 in the cytoplasm. prot_Q08959_exchange, encoded by PGC1.
- -> prot_Q10740 in the cytoplasm. prot_Q10740_exchange, encoded by LAP2.
- H2O + leukotriene A4 + 1.382e-05 prot_Q10740 -> (5S,6S)-di-HETE in the cytoplasm. leukotriene A4 hydrolase (No1), encoded by LAP2.
- (5S,6S)-di-HETE + 5.3419e-05 prot_Q10740 -> H2O + leukotriene A4 in the cytoplasm. leukotriene A4 hydrolase (reversible) (No1), encoded by LAP2.
- H2O + leukotriene A4 + 1.382e-05 prot_Q10740 -> Delta(6)-trans,Delta(8)-cis-leukotriene B4 in the cytoplasm. leukotriene A4 hydrolase (No1), encoded by LAP2.
- Delta(6)-trans,Delta(8)-cis-leukotriene B4 + 5.3419e-05 prot_Q10740 -> H2O + leukotriene A4 in the cytoplasm. leukotriene A4 hydrolase (reversible) (No1), encoded by LAP2.
- H2O + leukotriene A4 + 1.382e-05 prot_Q10740 -> leukotriene B4 in the cytoplasm. leukotriene A4 hydrolase (No1), encoded by LAP2.
- leukotriene B4 + 5.3419e-05 prot_Q10740 -> H2O + leukotriene A4 in the cytoplasm. leukotriene A4 hydrolase (reversible) (No1), encoded by LAP2.
- H2O [nucleus] + leukotriene A4 [nucleus] + 1.382e-05 prot_Q10740 [cytoplasm] -> (5S,6S)-di-HETE [nucleus]. leukotriene A4 hydrolase (No1), encoded by LAP2.
- (5S,6S)-di-HETE [nucleus] + 5.3419e-05 prot_Q10740 [cytoplasm] -> H2O [nucleus] + leukotriene A4 [nucleus]. leukotriene A4 hydrolase (reversible) (No1), encoded by LAP2.
- H2O [nucleus] + leukotriene A4 [nucleus] + 1.382e-05 prot_Q10740 [cytoplasm] -> Delta(6)-trans,Delta(8)-cis-leukotriene B4 [nucleus]. leukotriene A4 hydrolase (No1), encoded by LAP2.
- Delta(6)-trans,Delta(8)-cis-leukotriene B4 [nucleus] + 5.3419e-05 prot_Q10740 [cytoplasm] -> H2O [nucleus] + leukotriene A4 [nucleus]. leukotriene A4 hydrolase (reversible) (No1), encoded by LAP2.
- H2O [nucleus] + leukotriene A4 [nucleus] + 1.382e-05 prot_Q10740 [cytoplasm] -> leukotriene B4 [nucleus]. leukotriene A4 hydrolase (No1), encoded by LAP2.
- leukotriene B4 [nucleus] + 5.3419e-05 prot_Q10740 [cytoplasm] -> H2O [nucleus] + leukotriene A4 [nucleus]. leukotriene A4 hydrolase (reversible) (No1), encoded by LAP2.
- -> prot_Q12031 in the cytoplasm. prot_Q12031_exchange, encoded by ICL2.
- -> prot_Q12068 in the cytoplasm. prot_Q12068_exchange, encoded by GRE2.
- (S)-lactaldehyde + H2O + NAD + 2.4582e-06 prot_Q12068 -> (S)-lactate + 2 H+ + NADH in the cytoplasm. lactaldehyde dehydrogenase (No1), encoded by GRE2.
- -> prot_Q12074 in the cytoplasm. prot_Q12074_exchange, encoded by SPE3.
- -> prot_Q12109 in the cytoplasm. prot_Q12109_exchange, encoded by WRS1.
- -> prot_Q12122 in the cytoplasm. prot_Q12122_exchange, encoded by LYS21.
- -> prot_Q12154 in the cytoplasm. prot_Q12154_exchange, encoded by GET3.
- -> prot_Q12165 in the cytoplasm. prot_Q12165_exchange, encoded by ATP16.
- -> prot_Q12166 in the cytoplasm. prot_Q12166_exchange, encoded by LEU9.
- -> prot_Q12189 in the cytoplasm. prot_Q12189_exchange, encoded by RKI1.
- -> prot_Q12233 in the cytoplasm. prot_Q12233_exchange, encoded by ATP20.
- -> prot_Q12265 in the cytoplasm. prot_Q12265_exchange, encoded by PRS5.
- -> prot_Q12305 in the cytoplasm. prot_Q12305_exchange, encoded by RDL1.
- -> prot_Q12320 in the cytoplasm. prot_Q12320_exchange, encoded by GLO4.
- -> prot_Q12349 in the cytoplasm. prot_Q12349_exchange, encoded by ATP14.
- -> prot_Q12428 in the cytoplasm. prot_Q12428_exchange, encoded by PDH1.
- -> prot_Q12447 in the cytoplasm. prot_Q12447_exchange, encoded by PAA1.
- -> prot_Q12458 in the cytoplasm. prot_Q12458_exchange, encoded by YPR1.
- -> prot_Q12525 in the cytoplasm. prot_Q12525_exchange, encoded by MHT1.
- -> prot_Q12680 in the cytoplasm. prot_Q12680_exchange, encoded by GLT1.
- -> prot_Q12746 in the cytoplasm. prot_Q12746_exchange, encoded by PGA3.
- -> prot_Q3E731 in the cytoplasm. prot_Q3E731_exchange, encoded by COX19.
- -> prot_Q99258 in the cytoplasm. prot_Q99258_exchange, encoded by RIB3.
- -> prot_Q99288 in the cytoplasm. prot_Q99288_exchange, encoded by DET1.
- pmet_r_4225 + 1.4775e-06 prot_Q99288 -> ADP + H+ + phosphate + sterols in the cytoplasm. Broad-range acid phosphatase DET1 (EC 3.1.3.-) (Decreased ergosterol transport protein 1) (No1), encoded by DET1.
- ADP + H+ + phosphate + sterols -> pmet_r_4225_REV in the cytoplasm. Broad-range acid phosphatase DET1 (EC 3.1.3.-) (Decreased ergosterol transport protein 1) (reversible) (arm), encoded by DET1 or YOL075C.
- 3.8052e-06 prot_Q99288 [cytoplasm] + pmet_r_4225_REV [cytoplasm] -> ATP [cytoplasm] + H2O [cytoplasm] + sterols [extracellular]. Broad-range acid phosphatase DET1 (EC 3.1.3.-) (Decreased ergosterol transport protein 1) (reversible) (No1), encoded by DET1.
- ATP [cytoplasm] + H2O [cytoplasm] + sterols [extracellular] -> pmet_r_4225 [cytoplasm]. Broad-range acid phosphatase DET1 (EC 3.1.3.-) (Decreased ergosterol transport protein 1) (arm), encoded by DET1 or YOL075C.
- pmet_r_4225 + 1.4775e-06 prot_Q08234 -> ADP + H+ + phosphate + sterols in the cytoplasm. Broad-range acid phosphatase DET1 (EC 3.1.3.-) (Decreased ergosterol transport protein 1) (No2), encoded by YOL075C.
- 3.8052e-06 prot_Q08234 [cytoplasm] + pmet_r_4225_REV [cytoplasm] -> ATP [cytoplasm] + H2O [cytoplasm] + sterols [extracellular]. Broad-range acid phosphatase DET1 (EC 3.1.3.-) (Decreased ergosterol transport protein 1) (reversible) (No2), encoded by YOL075C.
- 29.2718 prot_pool -> prot_A2P2R3 in the cytoplasm. draw_prot_A2P2R3, encoded by YMR084W.
- 38.6269 prot_pool -> prot_O13525 in the cytoplasm. draw_prot_O13525, encoded by COQ4.
- 12.5321 prot_pool -> prot_P00045 in the cytoplasm. draw_prot_P00045, encoded by CYC7.
- 36.8487 prot_pool -> prot_P00330 in the cytoplasm. draw_prot_P00330, encoded by ADH1.
- 36.7315 prot_pool -> prot_P00331 in the cytoplasm. draw_prot_P00331, encoded by ADH2.
- 24.6871 prot_pool -> prot_P00572 in the cytoplasm. draw_prot_P00572, encoded by CDC8.
- 52.8578 prot_pool -> prot_P00635 in the cytoplasm. draw_prot_P00635, encoded by PHO5.
- 24.1442 prot_pool -> prot_P00912 in the cytoplasm. draw_prot_P00912, encoded by TRP1.
- 46.9137 prot_pool -> prot_P00925 in the cytoplasm. draw_prot_P00925, encoded by ENO2.
- 23.5399 prot_pool -> prot_P04161 in the cytoplasm. draw_prot_P04161, encoded by ADE8.
- 38.9526 prot_pool -> prot_P04173 in the cytoplasm. draw_prot_P04173, encoded by LEU2.
- 57.9437 prot_pool -> prot_P04385 in the cytoplasm. draw_prot_P04385, encoded by GAL1.
- 78.1942 prot_pool -> prot_P04397 in the cytoplasm. draw_prot_P04397, encoded by GAL10.
- 43.015 prot_pool -> prot_P04803 in the cytoplasm. draw_prot_P04803, encoded by MSW1.
- 101.202 prot_pool -> prot_P05374 in the cytoplasm. draw_prot_P05374, encoded by CHO2.
- 30.0807 prot_pool -> prot_P06182 in the cytoplasm. draw_prot_P06182, encoded by CYC3.
- pmet_r_4152 [mitochondrion] + 4.1459e-08 prot_P06182 [cytoplasm] -> ferroheme b [mitochondrion] + Apocytochrome c [mitochondrion]. Cytochrome c apocytochrome-c-lyase (No1), encoded by CYC3.
- ferroheme b + Apocytochrome c -> pmet_r_4152_REV in the mitochondrion. Cytochrome c apocytochrome-c-lyase (reversible) (arm), encoded by CYC3 or CYT2.
- 4.1459e-08 prot_P06182 [cytoplasm] + pmet_r_4152_REV [mitochondrion] -> Cytochrome c [mitochondrion]. Cytochrome c apocytochrome-c-lyase (reversible) (No1), encoded by CYC3.
- Cytochrome c -> pmet_r_4152 in the mitochondrion. Cytochrome c apocytochrome-c-lyase (arm), encoded by CYC3 or CYT2.
- pmet_r_4152 [mitochondrion] + 4.1459e-08 prot_Q00873 [cytoplasm] -> ferroheme b [mitochondrion] + Apocytochrome c [mitochondrion]. Cytochrome c apocytochrome-c-lyase (No2), encoded by CYT2.
- 4.1459e-08 prot_Q00873 [cytoplasm] + pmet_r_4152_REV [mitochondrion] -> Cytochrome c [mitochondrion]. Cytochrome c apocytochrome-c-lyase (reversible) (No2), encoded by CYT2.
- 24.8234 prot_pool -> prot_P06197 in the cytoplasm. draw_prot_P06197, encoded by PIS1.
- 23.8329 prot_pool -> prot_P06633 in the cytoplasm. draw_prot_P06633, encoded by HIS3.
- 63.2613 prot_pool -> prot_P06700 in the cytoplasm. draw_prot_P06700, encoded by SIR2.
- 35.6457 prot_pool -> prot_P06773 in the cytoplasm. draw_prot_P06773, encoded by DCD1.
- 60.9991 prot_pool -> prot_P06776 in the cytoplasm. draw_prot_P06776, encoded by PDE2.
- 42.6456 prot_pool -> prot_P07172 in the cytoplasm. draw_prot_P07172, encoded by HIS5.
- 54.0914 prot_pool -> prot_P07236 in the cytoplasm. draw_prot_P07236, encoded by MST1.
- 40.3526 prot_pool -> prot_P07250 in the cytoplasm. draw_prot_P07250, encoded by ARG82.
- 50.3676 prot_pool -> prot_P07286 in the cytoplasm. draw_prot_P07286, encoded by ALG7.
- 27.6029 prot_pool -> prot_P07347 in the cytoplasm. draw_prot_P07347, encoded by ARD1.
- 24.2608 prot_pool -> prot_P07807 in the cytoplasm. draw_prot_P07807, encoded by DFR1.
- 129.869 prot_pool -> prot_P08004 in the cytoplasm. draw_prot_P08004, encoded by CHS1.
- 61.4623 prot_pool -> prot_P08019 in the cytoplasm. draw_prot_P08019, encoded by SGA1.
- 54.8283 prot_pool -> prot_P08425 in the cytoplasm. draw_prot_P08425, encoded by MSF1.
- 42.3847 prot_pool -> prot_P08431 in the cytoplasm. draw_prot_P08431, encoded by GAL7.
- 52.2847 prot_pool -> prot_P08432 in the cytoplasm. draw_prot_P08432, encoded by SPE1.
- 53.659 prot_pool -> prot_P08465 in the cytoplasm. draw_prot_P08465, encoded by MET2.
- 227.832 prot_pool -> prot_P08678 in the cytoplasm. draw_prot_P08678, encoded by CYR1.
- 38.2622 prot_pool -> prot_P09201 in the cytoplasm. draw_prot_P09201, encoded by FBP1.
- 53.2709 prot_pool -> prot_P09368 in the cytoplasm. draw_prot_P09368, encoded by PUT1.
- 59.3617 prot_pool -> prot_P09950 in the cytoplasm. draw_prot_P09950, encoded by HEM1.
- 25.1522 prot_pool -> prot_P0CH63 in the cytoplasm. draw_prot_P0CH63, encoded by DDI3.
- pmet_r_4210 + 2.9551e-10 prot_P0CH63 -> H2O + Cyanamide in the cytoplasm. urea hydro-lyase (cyanamide-forming) (No1), encoded by DDI3.
- H2O + Cyanamide -> pmet_r_4210_REV in the cytoplasm. urea hydro-lyase (cyanamide-forming) (reversible) (arm), encoded by DDI3 or DDI2.
- 2.9551e-10 prot_P0CH63 + pmet_r_4210_REV -> urea in the cytoplasm. urea hydro-lyase (cyanamide-forming) (reversible) (No1), encoded by DDI3.
- 2 H+ [cytoplasm] + urea [cytoplasm] -> 2 H+ [extracellular] + urea [extracellular]. urea transport (reversible), encoded by DUR3.
- 2 H+ [extracellular] + urea [extracellular] -> 2 H+ [cytoplasm] + urea [cytoplasm]. urea transport, encoded by DUR3.
- urea -> pmet_r_4210 in the cytoplasm. urea hydro-lyase (cyanamide-forming) (arm), encoded by DDI3 or DDI2.
- pmet_r_4210 + 2.9551e-10 prot_P0CH64 -> H2O + Cyanamide in the cytoplasm. urea hydro-lyase (cyanamide-forming) (No2), encoded by DDI2.
- 2.9551e-10 prot_P0CH64 + pmet_r_4210_REV -> urea in the cytoplasm. urea hydro-lyase (cyanamide-forming) (reversible) (No2), encoded by DDI2.
- 25.1522 prot_pool -> prot_P0CH64 in the cytoplasm. draw_prot_P0CH64, encoded by DDI2.
- 68.6978 prot_pool -> prot_P0CW40 in the cytoplasm. draw_prot_P0CW40, encoded by IMA3.
- 68.6978 prot_pool -> prot_P0CW41 in the cytoplasm. draw_prot_P0CW41, encoded by IMA4.
- 56.4696 prot_pool -> prot_P0CX08 in the cytoplasm. draw_prot_P0CX08, encoded by DSF1.
- pmet_r_4183 + 2.3304e-08 prot_P0CX08 -> D-fructose + H+ + NADH in the cytoplasm. D-Mannitol:NAD+ 2-oxidoreductase (No1), encoded by DSF1.
- D-fructose [cytoplasm] -> D-fructose [vacuole]. Probable metabolite transport protein YBR241C, encoded by VVS1 or VPS73.
- D-fructose [vacuole] -> D-fructose [cytoplasm]. Probable metabolite transport protein YBR241C (reversible), encoded by VVS1 or VPS73.
- ATP + D-fructose + 4.4587e-06 prot_Q06204 -> ADP + H+ + beta-D-Fructose 6-phosphate in the cytoplasm. ATP:D-fructose 6-phosphotransferase (No1), encoded by NGK1.
- ATP + beta-D-Fructose 6-phosphate + 0.00062143 prot_Q06137 -> ADP + beta-D-fructose 2,6-bisphosphate + H+ in the cytoplasm. ATP:D-fructose-6-phosphate 2-phosphotransferase (No1), encoded by YLR345W.
- D-fructose + H+ + NADH -> pmet_r_4183_REV in the cytoplasm. D-Mannitol:NAD+ 2-oxidoreductase (reversible) (arm), encoded by DSF1 or MAN2.
- 3.0193e-07 prot_P0CX08 + pmet_r_4183_REV -> NAD + Mannitol in the cytoplasm. D-Mannitol:NAD+ 2-oxidoreductase (reversible) (No1), encoded by DSF1.
- NAD + Mannitol -> pmet_r_4183 in the cytoplasm. D-Mannitol:NAD+ 2-oxidoreductase (arm), encoded by DSF1 or MAN2.
- pmet_r_4183 + 2.3304e-08 prot_P0CX09 -> D-fructose + H+ + NADH in the cytoplasm. D-Mannitol:NAD+ 2-oxidoreductase (No2), encoded by MAN2.
- D-fructose + D-glucose + 2.1533e-06 prot_Q08295 -> H2O + sucrose in the cytoplasm. sucrose glucohydrolase (reversible) (No1), encoded by IMA2.
- sucrose + stachyose -> 2 raffinose in the cytoplasm. stachyose synthase (EC 2.4.1.-), no gene assigned.
- H2O + sucrose + 5.0505e-06 prot_Q08295 -> D-fructose + D-glucose in the cytoplasm. sucrose glucohydrolase (No1), encoded by IMA2.
- D-glucose [cytoplasm] -> D-glucose [vacuole]. glucose transport, vacuolar, encoded by VVS1 or VPS73.
- D-glucose [vacuole] -> D-glucose [cytoplasm]. glucose transport, vacuolar (reversible), encoded by VVS1 or VPS73.
- D-glucose + methanol -> H2O + methyl alpha-D-glucopyranoside in the cytoplasm. beta-glucosidase (methyl-alpha-D-glucoside) (reversible) (EC 3.2.1.21), no gene assigned.
- H2O + methyl alpha-D-glucopyranoside -> D-glucose + methanol in the cytoplasm. beta-glucosidase (methyl-alpha-D-glucoside) (EC 3.2.1.21), no gene assigned.
- D-glucose + alpha-D-Glucose + 2.1533e-06 prot_Q08295 -> H2O + Isomaltose in the cytoplasm. Isomaltose 6-alpha-D-glucanohydrolase (reversible) (No1), encoded by IMA2.
- H2O + Isomaltose + 2.6969e-06 prot_Q08295 -> D-glucose + alpha-D-Glucose in the cytoplasm. Isomaltose 6-alpha-D-glucanohydrolase (No1), encoded by IMA2.
- 2 D-glucose + 2.1533e-06 prot_Q08295 -> 2 H2O + Dextrin in the cytoplasm. Dextrin 6-alpha-D-glucanohydrolase (reversible) (No1), encoded by IMA2.
- 2 H2O + Dextrin + 2.1533e-06 prot_Q08295 -> 2 D-glucose in the cytoplasm. Dextrin 6-alpha-D-glucanohydrolase (No1), encoded by IMA2.
- ATP + alpha-D-Glucose + 4.4587e-06 prot_Q06204 -> ADP + H+ + alpha-D-Glucose 6-phosphate in the cytoplasm. ATP:alpha-D-glucose 6-phosphotransferase (No1), encoded by NGK1.
- 2 alpha-D-Glucose + 2.1533e-06 prot_Q08295 -> H2O + Starch in the cytoplasm. Oligo-1,6-glucosidase IMA2 (EC 3.2.1.10) (Alpha-glucosidase) (Isomaltase 2) (reversible) (No1), encoded by IMA2.
- H2O + Starch + 2.1533e-06 prot_Q08295 -> 2 alpha-D-Glucose in the cytoplasm. Oligo-1,6-glucosidase IMA2 (EC 3.2.1.10) (Alpha-glucosidase) (Isomaltase 2) (No1), encoded by IMA2.
- methanol [cytoplasm] -> methanol [extracellular]. Methanol diffusion, no gene assigned.
- H+ [cytoplasm] + methyl alpha-D-glucopyranoside [cytoplasm] -> H+ [extracellular] + methyl alpha-D-glucopyranoside [extracellular]. alpha-Methyl-D-glucoside transport via proton symport (reversible), no gene assigned.
- H+ [extracellular] + methyl alpha-D-glucopyranoside [extracellular] -> H+ [cytoplasm] + methyl alpha-D-glucopyranoside [cytoplasm]. alpha-Methyl-D-glucoside transport via proton symport, no gene assigned.
- 3.0193e-07 prot_P0CX09 + pmet_r_4183_REV -> NAD + Mannitol in the cytoplasm. D-Mannitol:NAD+ 2-oxidoreductase (reversible) (No2), encoded by MAN2.
- 56.4696 prot_pool -> prot_P0CX09 in the cytoplasm. draw_prot_P0CX09, encoded by MAN2.
- 47.3271 prot_pool -> prot_P0CX10 in the cytoplasm. draw_prot_P0CX10, encoded by ERR1.
- 47.3271 prot_pool -> prot_P0CX11 in the cytoplasm. draw_prot_P0CX11, encoded by ERR2.
- 38.6862 prot_pool -> prot_P0CX77 in the cytoplasm. draw_prot_P0CX77, encoded by ASP3-2.
- pmet_r_0680 [extracellular] + 8.7078e-05 prot_P0CX77 [cytoplasm] -> ammonium [extracellular] + L-aspartate [extracellular]. L-asparaginase (No2), encoded by ASP3-2.
- 38.6862 prot_pool -> prot_P0CX78 in the cytoplasm. draw_prot_P0CX78, encoded by ASP3-3.
- pmet_r_0680 [extracellular] + 8.7078e-05 prot_P0CX78 [cytoplasm] -> ammonium [extracellular] + L-aspartate [extracellular]. L-asparaginase (No3), encoded by ASP3-3.
- 38.6862 prot_pool -> prot_P0CX79 in the cytoplasm. draw_prot_P0CX79, encoded by ASP3-4.
- pmet_r_0680 [extracellular] + 8.7078e-05 prot_P0CX79 [cytoplasm] -> ammonium [extracellular] + L-aspartate [extracellular]. L-asparaginase (No4), encoded by ASP3-4.
- 38.6862 prot_pool -> prot_P0CZ17 in the cytoplasm. draw_prot_P0CZ17, encoded by ASP3-1.
- pmet_r_0680 [extracellular] + 8.7078e-05 prot_P0CZ17 [cytoplasm] -> ammonium [extracellular] + L-aspartate [extracellular]. L-asparaginase (No1), encoded by ASP3-1.
- 41.1416 prot_pool -> prot_P10127 in the cytoplasm. draw_prot_P10127, encoded by ADH4.
- 49.4898 prot_pool -> prot_P10356 in the cytoplasm. draw_prot_P10356, encoded by YER152C.
- 101.919 prot_pool -> prot_P11325 in the cytoplasm. draw_prot_P11325, encoded by NAM2.
- 115.691 prot_pool -> prot_P12684 in the cytoplasm. draw_prot_P12684, encoded by HMG2.
- 58.1284 prot_pool -> prot_P13045 in the cytoplasm. draw_prot_P13045, encoded by GAL3.
- ATP + alpha-D-Galactose + 4.9781e-06 prot_P13045 -> ADP + alpha-D-galactose 1-phosphate + H+ in the cytoplasm. ATP:alpha-D-galactose 1-phosphotransferase (No1), encoded by GAL3.
- 49.4055 prot_pool -> prot_P13259 in the cytoplasm. draw_prot_P13259, encoded by PCT1.
- 120.356 prot_pool -> prot_P13587 in the cytoplasm. draw_prot_P13587, encoded by ENA1.
- 109.88 prot_pool -> prot_P14180 in the cytoplasm. draw_prot_P14180, encoded by CHS2.
- 176.872 prot_pool -> prot_P14772 in the cytoplasm. draw_prot_P14772, encoded by BPT1.
- 75.4599 prot_pool -> prot_P15179 in the cytoplasm. draw_prot_P15179, encoded by MSD1.
- 22.933 prot_pool -> prot_P15700 in the cytoplasm. draw_prot_P15700, encoded by URA6.
- 31.9175 prot_pool -> prot_P15807 in the cytoplasm. draw_prot_P15807, encoded by MET8.
- 61.9114 prot_pool -> prot_P16467 in the cytoplasm. draw_prot_P16467, encoded by PDC5.
- 44.5956 prot_pool -> prot_P16622 in the cytoplasm. draw_prot_P16622, encoded by HEM15.
- 57.9298 prot_pool -> prot_P16639 in the cytoplasm. draw_prot_P16639, encoded by ATE1.
- Arg-tRNA(Arg) + Protein + 0.0041646 prot_P16639 -> H+ + tRNA(Arg) + L-Arginyl-protein in the cytoplasm. L-arginyl-tRNA(Arg):protein arginyltransferase (No1), encoded by ATE1.
- H+ + tRNA(Arg) + L-Arginyl-protein + 0.0041646 prot_P16639 -> Arg-tRNA(Arg) + Protein in the cytoplasm. L-arginyl-tRNA(Arg):protein arginyltransferase (reversible) (No1), encoded by ATE1.
- 0.673487 Ala-tRNA(Ala) + 0.235897 Arg-tRNA(Arg) + 0.149288 Asn-tRNA(Asn) + 0.43671 Asp-tRNA(Asp) + 0.00968836 Cys-tRNA(Cys) + 0.15472 Gln-tRNA(Gln) + 0.443022 Glu-tRNA(Glu) + 0.426287 Gly-tRNA(Gly) + 0.097324 His-tRNA(His) + 0.282871 Ile-tRNA(Ile) + 0.435095 Leu-tRNA(Leu) + 0.420122 Lys-tRNA(Lys) + 0.0744243 Met-tRNA(Met) + 0.196557 Phe-tRNA(Phe) + 0.241769 Pro-tRNA(Pro) + 0.272154 Ser-tRNA(Ser) + 0.280963 Thr-tRNA(Thr) + 0.0416893 Trp-tRNA(Trp) + 0.149729 Tyr-tRNA(Tyr) + 0.388416 Val-tRNA(Val) -> 0.673487 tRNA(Ala) + 0.235897 tRNA(Arg) + 0.149288 tRNA(Asn) + 0.43671 tRNA(Asp) + 0.00968836 tRNA(Cys) + 0.15472 tRNA(Gln) + 0.443022 tRNA(Glu) + 0.426287 tRNA(Gly) + 0.097324 tRNA(His) + 0.282871 tRNA(Ile) + 0.435095 tRNA(Leu) + 0.420122 tRNA(Lys) + 0.0744243 tRNA(Met) + 0.196557 tRNA(Phe) + 0.241769 tRNA(Pro) + 0.272154 tRNA(Ser) + 0.280963 tRNA(Thr) + 0.0416893 tRNA(Trp) + 0.149729 tRNA(Tyr) + 0.388416 tRNA(Val) + protein in the cytoplasm. protein pseudoreaction, no gene assigned.
- 51.9285 prot_pool -> prot_P16661 in the cytoplasm. draw_prot_P16661, encoded by ALG1.
- 15.8612 prot_pool -> prot_P17695 in the cytoplasm. draw_prot_P17695, encoded by GRX2.
- 44.829 prot_pool -> prot_P17898 in the cytoplasm. draw_prot_P17898, encoded by CPT1.
- 30.3799 prot_pool -> prot_P18408 in the cytoplasm. draw_prot_P18408, encoded by MET16.
- 52.5592 prot_pool -> prot_P18900 in the cytoplasm. draw_prot_P18900, encoded by COQ1.
- 58.9056 prot_pool -> prot_P20048 in the cytoplasm. draw_prot_P20048, encoded by SEC59.
- 50.9227 prot_pool -> prot_P20049 in the cytoplasm. draw_prot_P20049, encoded by TYR1.
- 58.4023 prot_pool -> prot_P21147 in the cytoplasm. draw_prot_P21147, encoded by OLE1.
- 59.4686 prot_pool -> prot_P21373 in the cytoplasm. draw_prot_P21373, encoded by UTR1.
- 55.0646 prot_pool -> prot_P21375 in the cytoplasm. draw_prot_P21375, encoded by OSM1.
- 52.1472 prot_pool -> prot_P21592 in the cytoplasm. draw_prot_P21592, encoded by COX10.
- 56.0706 prot_pool -> prot_P21595 in the cytoplasm. draw_prot_P21595, encoded by DIT2.
- 61.39 prot_pool -> prot_P21623 in the cytoplasm. draw_prot_P21623, encoded by DIT1.
- 97.5137 prot_pool -> prot_P21672 in the cytoplasm. draw_prot_P21672, encoded by RNR3.
- 62.7934 prot_pool -> prot_P21826 in the cytoplasm. draw_prot_P21826, encoded by DAL7.
- 48.1895 prot_pool -> prot_P22007 in the cytoplasm. draw_prot_P22007, encoded by RAM1.
- 36.8404 prot_pool -> prot_P22108 in the cytoplasm. draw_prot_P22108, encoded by APA2.
- 44.5593 prot_pool -> prot_P22140 in the cytoplasm. draw_prot_P22140, encoded by EPT1.
- 26.4711 prot_pool -> prot_P22203 in the cytoplasm. draw_prot_P22203, encoded by VMA4.
- 11.2348 prot_pool -> prot_P22217 in the cytoplasm. draw_prot_P22217, encoded by TRX1.
- 166.37 prot_pool -> prot_P22219 in the cytoplasm. draw_prot_P22219, encoded by VPS15.
- 42.0156 prot_pool -> prot_P22434 in the cytoplasm. draw_prot_P22434, encoded by PDE1.
- 66.7337 prot_pool -> prot_P22438 in the cytoplasm. draw_prot_P22438, encoded by MSM1.
- 100.92 prot_pool -> prot_P22543 in the cytoplasm. draw_prot_P22543, encoded by VPS34.